Porphyrin and chlorophyll metabolism in Enterococcus hirae
Subsystem of 1354.501 (emmamglass/ProbioticsAndWomensHealth), a genome-scale metabolic model of Enterococcus hirae. It holds 13 reactions and 17 genes.
The model file names no subsystems; reactions are grouped by the subsystem or pathway that their identifiers have in BiGG, VMH, KEGG or MetaCyc, so a group may be only a fragment of its pathway.
Gene identifiers with a prefix, such as fpra:CG447_11805, appear to be sequence matches in KEGG and can belong to other species.

- Cobalt-precorrin 5B + S-Adenosyl-L-methionine ⇌ Cobalt-precorrin 6 + S-Adenosyl-homocysteine + H+ in the cytosol. S-Adenosyl-L-Methionine:Cobalt-Precorrin-5B (C1)-Methyltransferase (EC 2.1.1.195), encoded by fpra:CG447_11805 or fpa:FPR_29210 or pth:PTH_0951 or fpr:FP2_02770.
- Precorrin 5 + H2O + S-Adenosyl-L-methionine ⇌ Precorrin 6A + S-Adenosyl-homocysteine + Acetate + 2 H+ in the cytosol. Precorrin 5 <=> Precorrin 6X (EC 2.1.1.152), encoded by mbry:B1812_16085.
- Mg-protoporphyrin IX + S-Adenosyl-L-methionine + H+ ⇌ Mg-Protoporphyrin IX 13-monomethyl ester + S-Adenosyl-homocysteine in the cytosol. Magnesium Protoporphyrin Ix Methyltransferase (EC 2.1.1.11), encoded by cph:Cpha266_2314.
- UroporphyrinogenIII + 2 S-Adenosyl-L-methionine ⇌ Precorrin 2 + 2 S-Adenosyl-homocysteine + H+ in the cytosol. Uroporphyrinogen Methyltransferase (EC 2.1.1.107), encoded by asoc:CB4_03919.
- Cobinamide + ATP ⇌ Triphosphate + Adenosyl cobinamide in the cytosol. ATP:cobinamide Cobeta-adenosyltransferase (EC 2.5.1.17), encoded by salx:SALLE_v1c00930 or ehr:EHR_12475.
- Cob(I)yrinate diamide + ATP ⇌ Adenosyl cobyrinate diamide + Triphosphate in the cytosol. ATP:cob(I)yrinic acid-a,c-diamide Cobeta-adenosyltransferase (EC 2.5.1.17), encoded by salx:SALLE_v1c00930 or ehr:EHR_12475.
- Cbl + ATP ⇌ Calomide + Triphosphate in the cytosol. Atp:Cob(I)Alamin Co-Beta-Adenosyltransferase (EC 2.5.1.17), encoded by salx:SALLE_v1c00930 or ehr:EHR_12475.
- 4 H2O + 4 ATP + 4 L-Glutamine + Adenosyl cobyrinate diamide ⇌ Adenosylcobyric acid + 4 ADP + 4 Phosphate + 4 L-Glutamate + 4 H+ in the cytosol. adenosylcobyric acid synthase (glutamine-hydrolysing) (EC 6.3.5.10), encoded by mfv:Mfer_0413.
- CoproporphyrinogenIII + 2 S-Adenosyl-L-methionine ⇌ ProtoporphyrinogenIX + 2 5'-Deoxyadenosine + 2 CO2 + 2 L-Methionine in the cytosol. Coproporphyrinogen-Iii:S-Adenosyl-L-Methionine Oxidoreductase(Decarboxylating) (EC 1.3.98.3, 1.3.99.22), encoded by grl:LPB144_08830 or csr:Cspa_c34350 or bgy:BGLY_3010.
- Co2+ + Sirohydrochlorin ⇌ Cobalt-precorrin 2 + 2 H+ in the cytosol. Anaerobic Cobalt Chelatase (EC 4.99.1.3), encoded by kal:KALB_1452.
- Dimethylbenzimidazole + Nicotinate ribonucleotide ⇌ H+ + Niacin + alpha-Ribazole 5'-phosphate in the cytosol. CobT (EC 2.4.2.21), encoded by bpsa:BBU_1201.
- alpha-Ribazole 5'-phosphate + H2O → alpha-Ribazole + Phosphate in the cytosol. alpha-ribazole 5-phosphate phosphatase (EC 3.1.3.73), encoded by thep:DYI95_010310.
- 4 Fe2+ + O2 + 4 H+ ⇌ 4 fe3 + 2 H2O in the cytosol. Ferroxidase, Iron Ii:Oxygen Oxidoreductase (EC 1.16.3.1), encoded by kcr:Kcr_0583.

Genes: thep:DYI95_010310, fpra:CG447_11805, fpa:FPR_29210, pth:PTH_0951, fpr:FP2_02770, mbry:B1812_16085, salx:SALLE_v1c00930, ehr:EHR_12475, grl:LPB144_08830, csr:Cspa_c34350, bgy:BGLY_3010, kal:KALB_1452, cph:Cpha266_2314, bpsa:BBU_1201, kcr:Kcr_0583, asoc:CB4_03919, mfv:Mfer_0413